agita_genomic (mishakula-group/Dechloromonas_agitata_GSM): mannitol cycle
Organism: an organism or community that the file does not name
3 reactions and 2 genes.

- ATP-c0 + D-Fructose-c0 => H+-c0 + ADP-c0 + D-fructose-6-phosphate in the cytosol. ATP:D-fructose 6-phosphotransferase (EC 2.7.1.4), encoded by NZ_KI912532_1_1518176_1517277 or NZ_KI912532_1_839601_840488.
- ATP-c0 + D-Fructose-c0 => H+-c0 + ADP-c0 + beta-D-Fructose 6-phosphate-c0 in the cytosol. ATP:D-fructose 6-phosphotransferase (EC 2.7.1.4), encoded by NZ_KI912532_1_1518176_1517277 or NZ_KI912532_1_839601_840488.
- ATP-c0 + beta-D-Fructose-c0 => H+-c0 + ADP-c0 + beta-D-Fructose 6-phosphate-c0 in the cytosol. ATP:D-fructose 6-phosphotransferase (EC 2.7.1.4), encoded by NZ_KI912532_1_1518176_1517277 or NZ_KI912532_1_839601_840488.